Lactobacillus_rhamnosus (ChildrenGutMicrobialGEMs): Glycerophospholipid metabolism
Organism: Lacticaseibacillus rhamnosus
6 reactions.

reaction | equation | compartment | EC | gene rule | PMID
sn-Glycero-3-phosphoethanolamine glycerophosphohydrolase | H2O + Glycerophosphoethanolamine => Glycerol-3-phosphate + Aminoethanol | cyrosol | 3.1.4.2 | - | -
sn-Glycerol-3-phosphate:(acceptor) 2-oxidoreductase | Glycerol-3-phosphate + FAD <=> Glycerone-phosphate + FADH2 | cyrosol | 1.1.5.3 | - | -
sn-Glycerol-3-phosphate:NADP+ 2-oxidoreductase | NADP + Glycerol-3-phosphate <=> H+ + NADPH + Glycerone-phosphate | cyrosol | 1.1.1.261 | - | -
sn-Glycerol-3-phosphate:NAD+ 2-oxidoreductase | NAD + Glycerol-3-phosphate <=> H+ + NADH + Glycerone-phosphate | cyrosol | 1.1.1.261 | - | -
CTP:sn-glycerol-3-phosphate cytidylyltransferase | CTP + Glycerol-3-phosphate => PPi + CDPglycerol | cyrosol | 2.7.7.39 | unknown gene | -
sn-Glycero-3-phosphocholine glycerophosphohydrolase | H2O + Glycerophosphocholine => Glycerol-3-phosphate + Choline | cyrosol | 3.1.4.2 | - | -